Fructose and mannose metabolism in Clostridium symbiosum WAL-14163
Subsystem of AGORA 1.03 Clostridium symbiosum WAL-14163, a genome-scale metabolic model of Clostridium symbiosum WAL-14163. It holds 4 reactions and 8 genes.

1. D-Fructose 1-Phosphate D-Glyceraldehyde-3-Phosphate-Lyase (FBA2), EC 4.1.2.13
   D-Fructose 1-phosphate ⇌ Dihydroxyacetone phosphate + D-Glyceraldehyde  (cytosol)
   Genes: 742740.3.peg.3423 or 742740.3.peg.561

2. D-Sorbitol Dehydrogenase (D-Fructose Producing) (SBTD_D2), EC 1.1.1.14, 1.1.1.15
   NAD+ + D-glucitol → D-Fructose + H+ + NADH  (cytosol)
   Genes: 742740.3.peg.2986 or 742740.3.peg.4352

3. Hexokinase (D-Fructose:ATP) (HEX7), EC 2.7.1.1, 2.7.1.4
   ATP + D-Fructose → ADP + D-Fructose 6-phosphate + H+  (cytosol)
   Genes: (742740.3.peg.424 and 742740.3.peg.425) or 742740.3.peg.4736

4. L-sorbose 1-phosphate reductase (SRBL1PR)
   NADPH + L-Sorbose 1-phosphate ⇌ NADP+ + D-Sorbitol 6-phosphate  (cytosol)
   Genes: 742740.3.peg.2241

Genes: 742740.3.peg.3423, 742740.3.peg.561, 742740.3.peg.424, 742740.3.peg.425, 742740.3.peg.4736, 742740.3.peg.2986, 742740.3.peg.4352, 742740.3.peg.2241